iGC535_FructoseHigh (abzuniga22/gem3): Pentose Phosphate Pathway
Organism: Nitrosomonas europaea
5 reactions and 4 genes.

reaction | equation | compartment | EC | gene rule | PMID
GND: Phosphogluconate dehydrogenase | 6-Phospho-D-gluconate + NADP+ → CO2 + NADPH + D-Ribulose 5-phosphate | cytosol | 1.1.1.351, 1.1.1.44 | ALW85_RS02100 | -
TKT1: Transketolase | Alpha-D-Ribose 5-phosphate + D-Xylulose 5-phosphate ⇌ Glyceraldehyde 3-phosphate + Sedoheptulose 7-phosphate | cytosol | 2.2.1.1 | ALW85_RS01730 | -
TALA: Transaldolase | Glyceraldehyde 3-phosphate + Sedoheptulose 7-phosphate ⇌ D-Erythrose 4-phosphate + D-Fructose 6-phosphate | cytosol | 2.2.1.2 | ALW85_RS11150 | -
TKT2: Transketolase | D-Erythrose 4-phosphate + D-Xylulose 5-phosphate ⇌ D-Fructose 6-phosphate + Glyceraldehyde 3-phosphate | cytosol | 2.2.1.1 | ALW85_RS01730 | -
G6PDH2r: Glucose 6-phosphate dehydrogenase | NADP+ + D-Glucose 6-phosphate ⇌ H+ + NADPH + 6-phospho-D-glucono-1,5-lactone | cytosol | 1.1.1.363, 1.1.1.49 | ALW85_RS02105 | -

Genes: ALW85_RS02100, ALW85_RS11150, ALW85_RS01730, ALW85_RS02105